guanosine ribonucleotides de novo biosynthesis in Escherichia albertii
Subsystem of Escherichia_albertii_Metacyc (JunGeng/Microbiota-D3), a genome-scale metabolic model of Escherichia albertii. It holds 4 reactions and 5 genes.

1. IMP dehydrogenase;inosine-5'-monophosphate dehydrogenase;inosine 5'-monophosphate dehydrogenase (IMP-DEHYDROG-RXN), EC 1.1.1.205
   IMP + NAD+ + H2O <-> NADH + H+ + XMP  (system)
   Genes: guaB

2. GMP synthase;xanthosine-5'-phosphate:L-glutamine amido-ligase (AMP-forming) (GMP-SYN-GLUT-RXN), EC 6.3.5.2
   ATP + L-glutamine + H2O + XMP -> AMP + L-glutamate + GMP + diphosphate + 2 H+  (system)
   Genes: WP_000138289.1

3. GMP kinase;guanylate kinase (GUANYL-KIN-RXN), EC 2.7.4.8
   ATP + GMP <-> ADP + GDP  (system)
   Genes: gmk

4. GDP kinase (GDPKIN-RXN), EC 2.7.4.6
   ATP + GDP -> ADP + GTP  (system)
   Genes: ndk or WP_025237462.1